One subsystem of 180_genome (pavan-kumar-s/community_modelling), a genome-scale metabolic model of an organism or community that the file does not name: 4 reactions and 1 gene.

reaction | equation | compartment | EC | gene rule | PMID
D-glucose-6-phosphate aldose-ketose-isomerase | D-glucose-6-phosphate <-> D-fructose-6-phosphate | cytosol | 5.3.1.9 | NODE_1_1216877_1215540 | -
beta-D-Glucose 6-phosphate ketol-isomerase | beta-D-Glucose 6-phosphate <-> D-fructose-6-phosphate | cytosol | 5.3.1.9 | NODE_1_1216877_1215540 | -
alpha-D-Glucose 6-phosphate ketol-isomerase | D-glucose-6-phosphate <-> beta-D-Glucose 6-phosphate | cytosol | 5.3.1.9 | NODE_1_1216877_1215540 | -
alpha-D-Glucose 6-phosphate ketol-isomerase | 6-O-phosphonato-alpha-D-glucopyranose <-> 6-O-phosphonato-beta-D-fructofuranose | cytosol | 5.3.1.9 | NODE_1_1216877_1215540 | -

Subsystem: formaldehyde oxidation I